Cysteine and methionine metabolism in Rickettsia prowazekii str. Dachau
Subsystem of Path2Models BMID000000140536, a genome-scale metabolic model of Rickettsia prowazekii str. Dachau. It holds 7 reactions and 4 genes.
The model assigns no subsystems; reactions are grouped by the KEGG pathway of their KEGG reaction, so a group may be only a fragment of its pathway. Arrows are two-way because the pipeline did not curate directions.

reaction | equation | compartment | EC | gene rule | PMID
ATP:L-aspartate 4-phosphotransferase | ATP + L-aspartate(1-) ⇌ 4-phosphonato-L-aspartic acid(2-) + ADP | intracellular | 2.7.2.4 | MA3_03685 | -
L-Aspartate-4-semialdehyde:NADP+ oxidoreductase (phosphorylating) | H(+) + 4-phosphonato-L-aspartic acid(2-) + NADPH ⇌ L-aspartate 4-semialdehyde + NADP(+) + phosphate | intracellular | 1.2.1.11 | MA3_01555 | -
ATP:L-methionine S-adenosyltransferase | H2O + ATP + L-methionine zwitterion ⇌ diphosphate(3-) + S-adenosyl-L-methionine + phosphate | intracellular | 2.5.1.6 | MA3_03805 | -
L-cysteate:2-oxoglutarate aminotransferase | 2-oxoglutarate + L-cysteate(1-) ⇌ 3-sulfonatopyruvate(2-) + L-glutamate | intracellular | 2.6.1.1 | MA3_00440 | -
3-sulfino-L-alanine:2-oxoglutarate aminotransferase | 2-oxoglutarate + 3-sulfino-L-alanine ⇌ 3-sulfinyl-pyruvate + L-glutamate | intracellular | 2.6.1.-, 2.6.1.1 | MA3_00440 | -
L-Cysteine:2-oxoglutarate aminotransferase | 2-oxoglutarate + L-cysteine zwitterion ⇌ 3-mercaptopyruvate + L-glutamate | intracellular | 2.6.1.1, 2.6.1.3 | MA3_00440 | -
L-cysteine:2-oxoglutarate aminotransferase | 2-oxoglutarate + L-cysteine zwitterion ⇌ 3-mercaptopyruvate + glutamate(1-) | intracellular | 2.6.1.1 | MA3_00440 | -